Starch and sucrose metabolism in an organism or community that the file does not name
Subsystem of iGEL601 (margu2/iGEL604-GEM), a genome-scale metabolic model of an organism or community that the file does not name. It holds 9 reactions and 8 genes.
The model file names no subsystems; reactions are grouped by the subsystem or pathway that their identifiers have in BiGG, VMH, KEGG or MetaCyc, so a group may be only a fragment of its pathway.

reaction | equation | compartment | EC | gene rule | PMID
cellobiose glucohydrolase | H2O + Cellobiose <-> 2 beta-D-Glucose | several | - | IB49_08540 | -
cellobiose glucohydrolase | H2O + Cellobiose -> 2 D-Glucose | several | - | IB49_08540 | -
alpha,alpha-Trehalose-6-phosphate phosphoglucohydrolase | H2O + alpha,alpha'-Trehalose 6-phosphate <-> D-Glucose + D-Glucose 6-phosphate | several | - | IB49_13340 or IB49_00695 | -
Isomaltose 6-alpha-D-glucanohydrolase | H2O + Isomaltose <-> D-Glucose + alpha-D-Glucose | several | - | IB49_13340 | -
ATP:alpha-D-glucose-1-phosphate adenylyltransferase | ATP + H+ + D-Glucose 1-phosphate <-> Diphosphate + ADP-glucose | several | - | IB49_06310 or IB49_06305 | -
UDP-glucuronate 4-epimerase | UDP-glucuronate <-> UDP-D-galacturonate | several | - | IB49_09140 | -
Maltose alpha-D-glucosylmutase | Maltose <-> alpha,alpha-Trehalose | several | - | IB49_13340 | -
Cyclomaltodextrin dextrin-hydrolase (decyclizing) | H2O + Cyclomaltodextrin <-> Maltodextrin | several | - | IB49_13785 | -
Sucrose 6-phosphate fructohydrolase | H2O + Sucrose 6-phosphate -> D-Glucose 6-phosphate + D-Fructose | several | - | IB49_09760 | -